Organism: Prevotella intermedia
Category: Metabolite Pathway / Metabolic
Propagated by homology from SMP0653493

## Description
The metabolism of 1-Acyl-sn-glycero-3-phosphoethanolamine compounds represents a tightly coordinated sequence of biosynthetic and degradative processes that connect lipid metabolism with central carbon pathways such as glycolysis. The pathway typically begins with the formation of glycerol 3-phosphate, generated through the NADPH-dependent reduction of dihydroxyacetone phosphate (DHAP) by glycerol-3-phosphate dehydrogenase, linking the lipid pathway to glycolytic intermediates. This glycerol 3-phosphate then serves as a foundational scaffold for phospholipid biosynthesis. In the first acylation step, glycerol-3-phosphate acyltransferase transfers an acyl group from a corresponding acyl-CoA (such as lauroyl-, myristoyl-, or palmitoyl-CoA) to the sn-1 position, producing a lysophosphatidic acid (LysoPA) species. A second acyl chain, typically unsaturated, is added at the sn-2 position by 1-acylglycerol-3-phosphate O-acyltransferase, forming a fully acylated phosphatidic acid (PA). This PA is then activated by CDP-diglyceride synthetase using cytidine triphosphate (CTP) to yield CDP-diacylglycerol (CDP-DG), a key intermediate in the biosynthesis of phospholipids. Through the action of phosphatidylserine synthase, L-serine is incorporated to form phosphatidylserine (PS), which is subsequently decarboxylated by phosphatidylserine decarboxylase to produce phosphatidylethanolamine (PE). This PE can then undergo N-acylation of its ethanolamine headgroup, catalyzed by phospholipase A1, which transfers an additional acyl group (often saturated) from an acyl-CoA to form 1-Acyl-sn-glycero-3-phosphoethanolamine (N-acyl-PE). At this point, the N-acyl-PE molecule may function as a membrane-associated signaling or structural lipid. However, it can also be routed back into central metabolism. Glycerophosphoryl diester phosphodiesterase hydrolyzes the compound to yield 1-acyl-sn-glycerol 3-phosphate, ethanolamine, and a proton. The liberated ethanolamine is further catabolized by ethanolamine ammonia-lyase, which converts it into acetaldehyde and ammonia. Acetaldehyde is then oxidized by acetaldehyde dehydrogenase in the presence of NAD⁺ and Coenzyme A to form acetyl-CoA, a core metabolic intermediate that feeds directly into the TCA cycle or glycolysis via the acetyl-CoA.

Pathway: 1-Acyl-sn-glycero-3-phosphoglycerol (N-C12:0) metabolism (SMP0680010)